# Biosynthesis of secondary metabolites - Oxynema aestuarii (part 3 of 3)
KEGG pathway oxy01110
Organism: Oxynema aestuarii (Prokaryotes > Bacteria > Cyanobacteriota > Oxynema)
Projected from a reference pathway through KEGG orthologs, so not all of it need apply to this organism.

Further reactions:
2-Phospho-D-glycerate <=> 3-Phospho-D-glycerate (R01518, EC 5.4.2.11, 5.4.2.12). Catalysed by 2,3-bisphosphoglycerate-dependent phosphoglycerate mutase: HCG48_09260; 2,3-bisphosphoglycerate-independent phosphoglycerate mutase: HCG48_23655.
Ammonia <=> L-Glutamine. L-Glutamine + H2O <=> L-Glutamate + Ammonia (R00256, EC 3.5.1.2, 6.3.5.5). Catalysed by glutaminase: glsA (HCG48_14255); carbamoyl-phosphate synthase large subunit: carB; carbamoyl-phosphate synthase small subunit: carA; phosphoribosylformylglycinamidine synthase subunit PurQ / glutaminase: purQ (HCG48_17560).
L-Proline <=> (S)-1-Pyrroline-5-carboxylate. L-Proline + NAD+ <=> (S)-1-Pyrroline-5-carboxylate + NADH + H+ (R01248, EC 1.5.1.2). Catalysed by pyrroline-5-carboxylate reductase: proC (HCG48_02915).
L-Proline <=> (S)-1-Pyrroline-5-carboxylate. L-Proline + NADP+ <=> (S)-1-Pyrroline-5-carboxylate + NADPH + H+ (R01251, EC 1.5.1.2). Catalysed by pyrroline-5-carboxylate reductase: proC.
L-Proline <=> (S)-1-Pyrroline-5-carboxylate. L-Proline + Quinone <=> (S)-1-Pyrroline-5-carboxylate + Hydroquinone (R01253, EC 1.5.5.2). Catalysed by RHH-type transcriptional regulator, proline utilization regulon repressor / proline dehydrogenase / delta 1-pyrroline-5-carboxylate dehydrogenase: pruA (HCG48_14740).
Links D-Glyceraldehyde and D-Glycerate. D-Glyceraldehyde + NAD+ + H2O <=> D-Glycerate + NADH + H+ (R01752, EC 1.2.1.3). Catalysed by aldehyde dehydrogenase (NAD+): HCG48_01405.
Links Triacylglycerol and 1,2-Diacyl-sn-glycerol. Triacylglycerol + H2O <=> 1,2-Diacyl-sn-glycerol + Fatty acid (R02250, EC 3.1.1.3). Catalysed by triacylglycerol lipase: HCG48_25075.
Phosphatidate <=> CDP-diacylglycerol. CTP + Phosphatidate <=> Diphosphate + CDP-diacylglycerol (R01799, EC 2.7.7.41). Catalysed by phosphatidate cytidylyltransferase: HCG48_23950.
Phosphatidate <=> 1-Acyl-sn-glycerol 3-phosphate. Phosphatidate + CoA <=> 1-Acyl-sn-glycerol 3-phosphate + Acyl-CoA (R02241, EC 2.3.1.51). Catalysed by 1-acyl-sn-glycerol-3-phosphate acyltransferase: HCG48_03295.
1,2-Diacyl-sn-glycerol <=> Phosphatidate. ATP + 1,2-Diacyl-sn-glycerol <=> ADP + Phosphatidate (R02240, EC 2.7.1.107). Catalysed by diacylglycerol kinase (ATP): HCG48_08575.
Links Triacylglycerol and 1,2-Diacyl-sn-glycerol. Triacylglycerol + CoA <=> 1,2-Diacyl-sn-glycerol + Acyl-CoA (R02251, EC 2.3.1.20). Catalysed by diacylglycerol/phytol O-acyltransferase: HCG48_11740.
Links 1,2-Diacyl-sn-glycerol and Sulfoquinovosyldiacylglycerol. UDP-6-sulfoquinovose + 1,2-Diacyl-sn-glycerol <=> Sulfoquinovosyldiacylglycerol + UDP (R06867). Catalysed by sulfoquinovosyltransferase: HCG48_23915.
ADP <=> ATP. ATP + NDP <=> ADP + Nucleoside triphosphate (R00331, EC 2.7.4.6). Catalysed by nucleoside-diphosphate kinase: ndk (HCG48_10245).
L-Glutamate 5-semialdehyde <=> L-Glutamyl 5-phosphate. L-Glutamate 5-semialdehyde + Orthophosphate + NADP+ <=> L-Glutamyl 5-phosphate + NADPH + H+ (R03313, EC 1.2.1.41). Catalysed by glutamate-5-semialdehyde dehydrogenase: HCG48_05780, HCG48_18500.
N-Acetyl-L-glutamate 5-semialdehyde <=> N-Acetyl-L-glutamate 5-phosphate. N-Acetyl-L-glutamate 5-semialdehyde + Orthophosphate + NADP+ <=> N-Acetyl-L-glutamate 5-phosphate + NADPH + H+ (R03443, EC 1.2.1.38). Catalysed by N-acetyl-gamma-glutamyl-phosphate reductase: HCG48_22090.
S-Adenosylmethioninamine + Putrescine <=> Spermidine. S-Adenosylmethioninamine + Putrescine <=> 5'-Methylthioadenosine + Spermidine (R01920, EC 2.5.1.16). Catalysed by spermidine synthase: HCG48_05755.
L-Ornithine <=> L-Proline. L-Ornithine <=> L-Proline + Ammonia (R00671, EC 4.3.1.12). Catalysed by arginine dihydrolase / ornithine cyclodeaminase: HCG48_06535.
sn-Glycerol 3-phosphate <=> Glycerone phosphate. sn-Glycerol 3-phosphate + NAD+ <=> Glycerone phosphate + NADH + H+ (R00842, EC 1.1.1.94). Catalysed by glycerol-3-phosphate dehydrogenase (NAD(P)+): HCG48_08730.
sn-Glycerol 3-phosphate <=> Glycerone phosphate. sn-Glycerol 3-phosphate + NADP+ <=> Glycerone phosphate + NADPH + H+ (R00844, EC 1.1.1.94). Catalysed by glycerol-3-phosphate dehydrogenase (NAD(P)+): HCG48_08730.
sn-Glycerol 3-phosphate <=> Glycerone phosphate. sn-Glycerol 3-phosphate + FAD <=> Glycerone phosphate + FADH2 (R00848, EC 1.1.5.3). Catalysed by glycerol-3-phosphate dehydrogenase: HCG48_16540.
sn-Glycerol 3-phosphate <=> 1-Acyl-sn-glycerol 3-phosphate. Acyl phosphate + sn-Glycerol 3-phosphate <=> 1-Acyl-sn-glycerol 3-phosphate + Orthophosphate (R12241, EC 2.3.1.275). Catalysed by acyl phosphate:glycerol-3-phosphate acyltransferase: plsY (HCG48_23955).
D-Ribulose 5-phosphate <=> D-Xylulose 5-phosphate (R01529, EC 5.1.3.1). Catalysed by ribulose-phosphate 3-epimerase: HCG48_21745.
2-Polyprenyl-6-methoxyphenol <=> 2-Polyprenyl-6-methoxy-1,4-benzoquinone. 2-Polyprenyl-6-methoxyphenol + Oxygen <=> 2-Polyprenyl-6-methoxy-1,4-benzoquinone + H2O (R08773, EC 1.14.13.-). Catalysed by 2-octaprenyl-6-methoxyphenol hydroxylase: HCG48_17535.
D-Fructose 6-phosphate <=> D-Fructose 1,6-bisphosphate. ATP + D-Fructose 6-phosphate <=> ADP + D-Fructose 1,6-bisphosphate (R00756, EC 2.7.1.11). Catalysed by 6-phosphofructokinase 1: HCG48_15665; ATP-dependent phosphofructokinase / diphosphate-dependent phosphofructokinase: HCG48_15675.
D-Fructose 1,6-bisphosphate <=> Glycerone phosphate + D-Glyceraldehyde 3-phosphate (R01068, EC 4.1.2.13). Catalysed by fructose-bisphosphate aldolase, class II: fba (HCG48_16940).
D-Glyceraldehyde 3-phosphate <=> Glycerone phosphate (R01015, EC 5.3.1.1). Catalysed by triosephosphate isomerase (TIM): HCG48_14055.
D-Glyceraldehyde 3-phosphate <=> 3-Phospho-D-glyceroyl phosphate. D-Glyceraldehyde 3-phosphate + Orthophosphate + NAD+ <=> 3-Phospho-D-glyceroyl phosphate + NADH + H+ (R01061, EC 1.2.1.12, 1.2.1.59). Catalysed by glyceraldehyde 3-phosphate dehydrogenase (phosphorylating): gap (HCG48_12705); glyceraldehyde-3-phosphate dehydrogenase (NAD(P)+) (phosphorylating): HCG48_22255.
D-Glyceraldehyde 3-phosphate <=> 3-Phospho-D-glyceroyl phosphate. D-Glyceraldehyde 3-phosphate + Orthophosphate + NADP+ <=> 3-Phospho-D-glyceroyl phosphate + NADPH + H+ (R01063, EC 1.2.1.59). Catalysed by glyceraldehyde-3-phosphate dehydrogenase (NAD(P)+) (phosphorylating): HCG48_22255.
D-Glyceraldehyde 3-phosphate + D-Fructose 6-phosphate <=> D-Erythrose 4-phosphate + D-Xylulose 5-phosphate. D-Fructose 6-phosphate + D-Glyceraldehyde 3-phosphate <=> D-Erythrose 4-phosphate + D-Xylulose 5-phosphate (R01067, EC 2.2.1.1). Catalysed by transketolase: tkt (HCG48_00315).
D-Glyceraldehyde 3-phosphate + Sedoheptulose 7-phosphate <=> D-Xylulose 5-phosphate + D-Ribose 5-phosphate. Sedoheptulose 7-phosphate + D-Glyceraldehyde 3-phosphate <=> D-Ribose 5-phosphate + D-Xylulose 5-phosphate (R01641, EC 2.2.1.1). Catalysed by transketolase: tkt.
D-Ribose 5-phosphate <=> 5-Phospho-alpha-D-ribose 1-diphosphate. ATP + D-Ribose 5-phosphate <=> AMP + 5-Phospho-alpha-D-ribose 1-diphosphate (R01049, EC 2.7.6.1). Catalysed by ribose-phosphate pyrophosphokinase: HCG48_04160.
D-Ribose 5-phosphate <=> D-Ribulose 5-phosphate (R01056, EC 5.3.1.6). Catalysed by ribose 5-phosphate isomerase A: rpiA (HCG48_07625).
D-Glyceraldehyde 3-phosphate + Sedoheptulose 7-phosphate <=> D-Erythrose 4-phosphate + D-Fructose 6-phosphate. Sedoheptulose 7-phosphate + D-Glyceraldehyde 3-phosphate <=> D-Erythrose 4-phosphate + D-Fructose 6-phosphate (R08575, EC 2.2.1.2). Catalysed by transaldolase: tal (HCG48_18890), HCG48_23175.
D-Fructose 6-phosphate <=> D-Fructose 1,6-bisphosphate. D-Fructose 1,6-bisphosphate + H2O <=> D-Fructose 6-phosphate + Orthophosphate (R00762, EC 3.1.3.11). Catalysed by fructose-1,6-bisphosphatase I: fbp (HCG48_18885); fructose-1,6-bisphosphatase II / sedoheptulose-1,7-bisphosphatase: glpX (HCG48_17925).
D-Fructose 6-phosphate <=> D-Fructose 1,6-bisphosphate. Diphosphate + D-Fructose 6-phosphate <=> Orthophosphate + D-Fructose 1,6-bisphosphate (R00764, EC 2.7.1.90). Catalysed by ATP-dependent phosphofructokinase / diphosphate-dependent phosphofructokinase: HCG48_15675.
2-Oxoadipate <=> Glutaryl-CoA. 2-Oxoadipate + CoA + NAD+ <=> Glutaryl-CoA + CO2 + NADH + H+ (R01933, EC 1.2.1.-). Catalysed by dihydrolipoyl dehydrogenase: lpdA.
Indole <=> L-Tryptophan. L-Serine + Indole <=> L-Tryptophan + H2O (R00674, EC 4.2.1.20). Catalysed by tryptophan synthase alpha chain: trpA; tryptophan synthase beta chain: trpB.
S-Adenosyl-L-methionine <=> S-Adenosylmethioninamine. S-Adenosyl-L-methionine + H+ <=> S-Adenosylmethioninamine + CO2 (R00178, EC 4.1.1.50). Catalysed by S-adenosylmethionine decarboxylase: speD (HCG48_03635).
L-Arginine <=> Agmatine. L-Arginine <=> Agmatine + CO2 (R00566, EC 4.1.1.19). Catalysed by arginine decarboxylase: speA (HCG48_10260).
Agmatine <=> Putrescine. Agmatine + H2O <=> Putrescine + Urea (R01157, EC 3.5.3.11). Catalysed by agmatinase: speB (HCG48_12495).
Agmatine <=> N-Carbamoylputrescine. Agmatine + H2O <=> N-Carbamoylputrescine + Ammonia (R01416, EC 3.5.3.12). Catalysed by agmatine deiminase: HCG48_22030.
Isocitrate <=> Oxalosuccinate. Isocitrate + NADP+ <=> Oxalosuccinate + NADPH + H+ (R01899, EC 1.1.1.42). Catalysed by isocitrate dehydrogenase: HCG48_14510.
Oxalosuccinate <=> 2-Oxoglutarate. Oxalosuccinate <=> 2-Oxoglutarate + CO2 (R00268, EC 1.1.1.42). Catalysed by isocitrate dehydrogenase: HCG48_14510.
alpha-D-Glucose 6-phosphate <=> beta-D-Glucose 6-phosphate (R02739, EC 5.3.1.9). Catalysed by glucose-6-phosphate isomerase: HCG48_22215.
beta-D-Glucose 6-phosphate <=> D-Glucono-1,5-lactone 6-phosphate. beta-D-Glucose 6-phosphate + NADP+ <=> D-Glucono-1,5-lactone 6-phosphate + NADPH + H+ (R02736, EC 1.1.1.363, 1.1.1.49). Catalysed by glucose-6-phosphate 1-dehydrogenase: HCG48_18895.
D-Glucono-1,5-lactone 6-phosphate <=> 6-Phospho-D-gluconate. D-Glucono-1,5-lactone 6-phosphate + H2O <=> 6-Phospho-D-gluconate (R02035, EC 3.1.1.31). Catalysed by 6-phosphogluconolactonase: pgl (HCG48_20455).
6-Phospho-D-gluconate <=> D-Ribulose 5-phosphate. 6-Phospho-D-gluconate + NADP+ <=> D-Ribulose 5-phosphate + CO2 + NADPH + H+ (R01528, EC 1.1.1.44). Catalysed by 6-phosphogluconate dehydrogenase: gnd (HCG48_24970).
6-Phospho-D-gluconate <=> D-Ribulose 5-phosphate. 6-Phospho-D-gluconate + NAD+ <=> D-Ribulose 5-phosphate + CO2 + NADH + H+ (R10221, EC 1.1.1.343). Catalysed by 6-phosphogluconate dehydrogenase: gnd.
beta-D-Glucose 6-phosphate <=> D-Glucono-1,5-lactone 6-phosphate. beta-D-Glucose 6-phosphate + NAD+ <=> D-Glucono-1,5-lactone 6-phosphate + NADH + H+ (R10907, EC 1.1.1.363). Catalysed by glucose-6-phosphate 1-dehydrogenase: HCG48_18895.
alpha-D-Glucose 6-phosphate <=> beta-D-Fructose 6-phosphate (R02740, EC 5.3.1.9). Catalysed by glucose-6-phosphate isomerase: HCG48_22215.
alpha-D-Glucose 6-phosphate <=> D-Fructose 6-phosphate (R13199, EC 5.3.1.9). Catalysed by glucose-6-phosphate isomerase: HCG48_22215.
D-Glucose 6-phosphate <=> D-Glucose. ATP + D-Glucose <=> ADP + D-Glucose 6-phosphate (R00299, EC 2.7.1.2). Catalysed by glucokinase: HCG48_19745; glucokinase: HCG48_04040.
D-Glucose 6-phosphate <=> D-Fructose 6-phosphate (R00771, EC 5.3.1.9). Catalysed by glucose-6-phosphate isomerase: HCG48_22215.
D-Glucose 6-phosphate <=> 1D-myo-Inositol 3-phosphate (R07324, EC 5.5.1.4). Catalysed by myo-inositol-1-phosphate synthase: HCG48_24390.
1D-myo-Inositol 3-phosphate <=> myo-Inositol. 1D-myo-Inositol 3-phosphate + H2O <=> myo-Inositol + Orthophosphate (R01187, EC 3.1.3.25). Catalysed by myo-inositol-1(or 4)-monophosphatase: HCG48_10640, HCG48_23020.
Starch <=> D-Glucose 1-phosphate. Starch + Orthophosphate <=> Amylose + D-Glucose 1-phosphate (R02111, EC 2.4.1.1). Catalysed by glycogen phosphorylase: HCG48_18565, glgP (HCG48_20095); 4-alpha-glucanotransferase: malQ (HCG48_02940).
Starch <=> Maltose + Dextrin. Starch <=> Dextrin + Maltose (R02112, EC 3.2.1.133). Catalysed by cyclomaltodextrinase / maltogenic alpha-amylase / neopullulanase: HCG48_18510.
Maltodextrin <=> Maltose. Maltodextrin + H2O <=> Maltose (R11262, EC 3.2.1.133). Catalysed by cyclomaltodextrinase / maltogenic alpha-amylase / neopullulanase: HCG48_18510.
L-Homoserine <=> O-Succinyl-L-homoserine. Succinyl-CoA + L-Homoserine <=> CoA + O-Succinyl-L-homoserine (R01777, EC 2.3.1.46). Catalysed by homoserine O-acetyltransferase/O-succinyltransferase: metX (HCG48_15835).
Succinate <=> Succinyl-CoA. ATP + Succinate + CoA <=> ADP + Orthophosphate + Succinyl-CoA (R00405, EC 6.2.1.5). Catalysed by succinyl-CoA synthetase alpha subunit: HCG48_16825; succinyl-CoA synthetase beta subunit: HCG48_16830.
Succinate <=> Fumarate. Quinone + Succinate <=> Hydroquinone + Fumarate (R02164, EC 1.3.5.1). Catalysed by succinate dehydrogenase flavoprotein subunit: HCG48_20635; succinate dehydrogenase iron-sulfur subunit: HCG48_04860; succinate dehydrogenase cytochrome b subunit: HCG48_00330.
L-Threonine <=> 2-Oxobutanoate. L-Threonine <=> 2-Oxobutanoate + Ammonia (R00996, EC 4.3.1.19). Catalysed by threonine dehydratase: ilvA.
(2'S)-Deoxymyxol 2'-alpha-L-fucoside <=> (3R,2'S)-Myxol 2'-alpha-L-fucoside (R07556, EC 1.14.13.-). Catalysed by beta-carotene hydroxylase: HCG48_01500.
Geranyl diphosphate <=> all-trans-Nonaprenyl diphosphate. Geranyl diphosphate + 7 Isopentenyl diphosphate <=> all-trans-Nonaprenyl diphosphate + 7 Diphosphate (R09250, EC 2.5.1.84). Catalysed by all-trans-nonaprenyl-diphosphate synthase: sds.
Links Echinenone and 3'-Hydroxyechinenone. Echinenone + 2 Reduced ferredoxin + H+ + Oxygen <=> 3'-Hydroxyechinenone + 2 Oxidized ferredoxin + H2O (R07561, EC 1.14.13.-). Catalysed by beta-carotene hydroxylase: HCG48_01500.
Penicillin <=> Penicilloic acid. Penicillin + H2O <=> Penicilloic acid (R06363, EC 3.5.2.6). Catalysed by beta-lactamase class A: HCG48_02795.
Fe-coproporphyrin III <=> Coproporphyrin III. Fe-coproporphyrin III + 2 H+ <=> Coproporphyrin III + Fe2+ (R11329, EC 4.99.1.9). Catalysed by protoporphyrin/coproporphyrin ferrochelatase: HCG48_08630, HCG48_16240.
Aminofructose 6-phosphate <=> Iminoerythrose 4-phosphate. Aminofructose 6-phosphate + D-Ribose 5-phosphate <=> Iminoerythrose 4-phosphate + Sedoheptulose 7-phosphate (R06590, EC 2.2.1.1). Catalysed by transketolase: tkt.
AMP <=> ADP. ATP + AMP <=> 2 ADP (R00127, EC 2.7.4.3). Catalysed by adenylate kinase: HCG48_06005, HCG48_17825.
IMP <=> 1-(5'-Phosphoribosyl)-5-formamido-4-imidazolecarboxamide. IMP + H2O <=> 1-(5'-Phosphoribosyl)-5-formamido-4-imidazolecarboxamide (R01127, EC 3.5.4.10). Catalysed by phosphoribosylaminoimidazolecarboxamide formyltransferase / IMP cyclohydrolase: purH (HCG48_08315).
IMP <=> Xanthosine 5'-phosphate. IMP + NAD+ + H2O <=> Xanthosine 5'-phosphate + NADH + H+ (R01130, EC 1.1.1.205). Catalysed by IMP dehydrogenase: HCG48_03570.
Xanthosine 5'-phosphate <=> Xanthosine. Xanthosine 5'-phosphate + H2O <=> Xanthosine + Orthophosphate (R02719, EC 3.1.3.5). Catalysed by 5'/3'-nucleotidase: surE (HCG48_00975), surE (HCG48_01780).
L-Asparagine <=> L-Aspartate. L-Asparagine + H2O <=> L-Aspartate + Ammonia (R00485, EC 3.5.1.1). Catalysed by L-asparaginase: HCG48_10920; L-asparaginase / beta-aspartyl-peptidase: HCG48_05690.
Sulfate <=> Adenylyl sulfate. ATP + Sulfate <=> Diphosphate + Adenylyl sulfate (R00529, EC 2.7.7.4). Catalysed by sulfate adenylyltransferase: sat (HCG48_09145).
L-Asparagine <=> L-Aspartate. ATP + L-Aspartate + L-Glutamine + H2O <=> AMP + Diphosphate + L-Asparagine + L-Glutamate (R00578, EC 6.3.5.4). Catalysed by asparagine synthase (glutamine-hydrolysing): asnB (HCG48_01225), HCG48_16525.
(S)-Lactate <=> Pyruvate. (S)-Lactate + NAD+ <=> Pyruvate + NADH + H+ (R00703, EC 1.1.1.27). Catalysed by L-lactate dehydrogenase: HCG48_24035.
Ethanol <=> Acetaldehyde. Ethanol + NADP+ <=> Acetaldehyde + NADPH + H+ (R00746, EC 1.1.1.2). Catalysed by alcohol/geraniol dehydrogenase (NADP+): HCG48_18485.
Ethanol <=> Acetaldehyde. Ethanol + NAD+ <=> Acetaldehyde + NADH + H+ (R00754, EC 1.1.1.1). Catalysed by S-(hydroxymethyl)glutathione dehydrogenase / alcohol dehydrogenase: HCG48_14450; acetaldehyde dehydrogenase / alcohol dehydrogenase: adhE (HCG48_12035).
5-Phosphoribosylamine <=> 5-Phospho-alpha-D-ribose 1-diphosphate. 5-Phosphoribosylamine + Diphosphate + L-Glutamate <=> L-Glutamine + 5-Phospho-alpha-D-ribose 1-diphosphate + H2O (R01072, EC 2.4.2.14). Catalysed by amidophosphoribosyltransferase: HCG48_15955.
beta-D-Glucose <=> beta-D-Glucose 6-phosphate. ATP + beta-D-Glucose <=> ADP + beta-D-Glucose 6-phosphate (R01600, EC 2.7.1.2). Catalysed by glucokinase: HCG48_19745; glucokinase: HCG48_04040.
beta-D-Glucose <=> beta-D-Glucose 6-phosphate. Polyphosphate + beta-D-Glucose <=> Polyphosphate + beta-D-Glucose 6-phosphate (R02187, EC 2.7.1.63). Catalysed by polyphosphate glucokinase: HCG48_21775.
alpha-D-Glucose <=> alpha-D-Glucose 6-phosphate. ATP + alpha-D-Glucose <=> ADP + alpha-D-Glucose 6-phosphate (R01786, EC 2.7.1.2). Catalysed by glucokinase: HCG48_19745; glucokinase: HCG48_04040.
alpha-D-Glucose <=> alpha-D-Glucose 6-phosphate. Polyphosphate + alpha-D-Glucose <=> Polyphosphate + alpha-D-Glucose 6-phosphate (R02189, EC 2.7.1.63). Catalysed by polyphosphate glucokinase: HCG48_21775.
N-Acetylornithine <=> N-Acetyl-L-glutamate 5-semialdehyde. N-Acetylornithine + 2-Oxoglutarate <=> N-Acetyl-L-glutamate 5-semialdehyde + L-Glutamate (R02283, EC 2.6.1.11). Catalysed by acetylornithine/N-succinyldiaminopimelate aminotransferase: HCG48_08975.
Bilirubin <=> Biliverdin. Bilirubin + NAD+ <=> Biliverdin + NADH + H+ (R02391, EC 1.3.1.24). Catalysed by biliverdin reductase: HCG48_06440.
Bilirubin <=> Biliverdin. Bilirubin + NADP+ <=> Biliverdin + NADPH + H+ (R02393, EC 1.3.1.24). Catalysed by biliverdin reductase: HCG48_06440.
Prunasin <=> Mandelonitrile. Prunasin + H2O <=> Mandelonitrile + D-Glucose (R02558, EC 3.2.1.21). Catalysed by beta-glucosidase: HCG48_10095.
Prunasin <=> Amygdalin. Prunasin + D-Glucose <=> Amygdalin + H2O (R02985, EC 3.2.1.21). Catalysed by beta-glucosidase: HCG48_10095.
5-Phosphoribosylamine <=> 5'-Phosphoribosylglycinamide. ATP + 5-Phosphoribosylamine + Glycine <=> ADP + Orthophosphate + 5'-Phosphoribosylglycinamide (R04144, EC 6.3.4.13). Catalysed by phosphoribosylamine---glycine ligase: purD (HCG48_18635).
5'-Phosphoribosylglycinamide <=> 5'-Phosphoribosyl-N-formylglycinamide. 10-Formyltetrahydrofolate + 5'-Phosphoribosylglycinamide <=> Tetrahydrofolate + 5'-Phosphoribosyl-N-formylglycinamide (R04325, EC 2.1.2.2). Catalysed by phosphoribosylglycinamide formyltransferase 1: HCG48_13385.
5'-Phosphoribosyl-N-formylglycinamide <=> 2-(Formamido)-N1-(5'-phosphoribosyl)acetamidine. ATP + 5'-Phosphoribosyl-N-formylglycinamide + L-Glutamine + H2O <=> ADP + Orthophosphate + 2-(Formamido)-N1-(5'-phosphoribosyl)acetamidine + L-Glutamate (R04463, EC 6.3.5.3). Catalysed by phosphoribosylformylglycinamidine synthase subunit PurS: purS (HCG48_17565); phosphoribosylformylglycinamidine synthase subunit PurQ / glutaminase: purQ; phosphoribosylformylglycinamidine synthase subunit PurL: purL (HCG48_15950).
2-(Formamido)-N1-(5'-phosphoribosyl)acetamidine <=> Aminoimidazole ribotide. ATP + 2-(Formamido)-N1-(5'-phosphoribosyl)acetamidine <=> ADP + Orthophosphate + Aminoimidazole ribotide (R04208, EC 6.3.3.1). Catalysed by phosphoribosylformylglycinamidine cyclo-ligase: HCG48_19995.
Aminoimidazole ribotide <=> 5-Carboxyamino-1-(5-phospho-D-ribosyl)imidazole. ATP + Aminoimidazole ribotide + HCO3- <=> ADP + Orthophosphate + 5-Carboxyamino-1-(5-phospho-D-ribosyl)imidazole (R07404, EC 6.3.4.18). Catalysed by 5-(carboxyamino)imidazole ribonucleotide synthase: HCG48_12965.
5-Carboxyamino-1-(5-phospho-D-ribosyl)imidazole <=> 1-(5-Phospho-D-ribosyl)-5-amino-4-imidazolecarboxylate (R07405, EC 5.4.99.18). Catalysed by 5-(carboxyamino)imidazole ribonucleotide mutase: purE (HCG48_20005).
1-(5-Phospho-D-ribosyl)-5-amino-4-imidazolecarboxylate <=> 1-(5'-Phosphoribosyl)-5-amino-4-(N-succinocarboxamide)-imidazole. ATP + 1-(5-Phospho-D-ribosyl)-5-amino-4-imidazolecarboxylate + L-Aspartate <=> ADP + Orthophosphate + 1-(5'-Phosphoribosyl)-5-amino-4-(N-succinocarboxamide)-imidazole (R04591, EC 6.3.2.6). Catalysed by phosphoribosylaminoimidazole-succinocarboxamide synthase: HCG48_23815.
1-(5'-Phosphoribosyl)-5-amino-4-(N-succinocarboxamide)-imidazole <=> 1-(5'-Phosphoribosyl)-5-amino-4-imidazolecarboxamide. 1-(5'-Phosphoribosyl)-5-amino-4-(N-succinocarboxamide)-imidazole <=> Fumarate + 1-(5'-Phosphoribosyl)-5-amino-4-imidazolecarboxamide (R04559, EC 4.3.2.2). Catalysed by adenylosuccinate lyase: HCG48_05215.
1-(5'-Phosphoribosyl)-5-amino-4-imidazolecarboxamide <=> 1-(5'-Phosphoribosyl)-5-formamido-4-imidazolecarboxamide. 10-Formyltetrahydrofolate + 1-(5'-Phosphoribosyl)-5-amino-4-imidazolecarboxamide <=> Tetrahydrofolate + 1-(5'-Phosphoribosyl)-5-formamido-4-imidazolecarboxamide (R04560, EC 2.1.2.3). Catalysed by phosphoribosylaminoimidazolecarboxamide formyltransferase / IMP cyclohydrolase: purH.
5'-Phosphoribosylglycinamide <=> 5'-Phosphoribosyl-N-formylglycinamide. Formate + ATP + 5'-Phosphoribosylglycinamide <=> ADP + Orthophosphate + 5'-Phosphoribosyl-N-formylglycinamide (R06974, EC 6.3.1.21). Catalysed by phosphoribosylglycinamide formyltransferase 2: purT (HCG48_12850).
Chlorophyllide <=> Protochlorophyllide. Chlorophyllide + NADP+ <=> Protochlorophyllide + NADPH + H+ (R03845, EC 1.3.1.33). Catalysed by protochlorophyllide reductase: HCG48_04180.
Chlorophyllide <=> Protochlorophyllide. Chlorophyllide + Oxidized ferredoxin + 2 ADP + 2 Orthophosphate <=> Protochlorophyllide + Reduced ferredoxin + 2 ATP + 2 H2O (R06282, EC 1.3.7.7). Catalysed by light-independent protochlorophyllide reductase subunit L: HCG48_14365; light-independent protochlorophyllide reductase subunit N: HCG48_14375.
Chlorophyllide <=> Chlorophyll a. Chlorophyllide + Phytyl diphosphate <=> Chlorophyll a + Diphosphate (R06284, EC 2.5.1.62). Catalysed by chlorophyll/bacteriochlorophyll a synthase: chlG (HCG48_00270).
Chlorophyllide b <=> Chlorophyll b. Chlorophyllide b + Phytyl diphosphate <=> Chlorophyll b + Diphosphate (R09067, EC 2.5.1.62). Catalysed by chlorophyll/bacteriochlorophyll a synthase: chlG.
Bacteriochlorophyllide a <=> Geranylgeranyl bacteriochlorophyllide a. Geranylgeranyl diphosphate + Bacteriochlorophyllide a <=> Geranylgeranyl bacteriochlorophyllide a + Diphosphate (R11514, EC 2.5.1.133). Catalysed by chlorophyll/bacteriochlorophyll a synthase: chlG.
Divinyl chlorophyllide a <=> Divinylprotochlorophyllide. Divinyl chlorophyllide a + NADP+ <=> Divinylprotochlorophyllide + NADPH + H+ (R06286, EC 1.3.1.33). Catalysed by protochlorophyllide reductase: HCG48_04180.
Bacteriochlorophyll a <=> Geranylgeranyl bacteriochlorophyllide a. Bacteriochlorophyll a + 3 NADP+ <=> Geranylgeranyl bacteriochlorophyllide a + 3 NADPH + 3 H+ (R11226, EC 1.3.1.111). Catalysed by geranylgeranyl diphosphate/geranylgeranyl-bacteriochlorophyllide a reductase: chlP.
UDP-glucose <=> D-Glucose 1-phosphate. UTP + D-Glucose 1-phosphate <=> Diphosphate + UDP-glucose (R00289, EC 2.7.7.9). Catalysed by UTP--glucose-1-phosphate uridylyltransferase: HCG48_23160; UTP---glucose-1-phosphate uridylyltransferase: HCG48_10165.
D-Fructose <=> D-Fructose 6-phosphate. ATP + D-Fructose <=> ADP + D-Fructose 6-phosphate (R00760, EC 2.7.1.4). Catalysed by fructokinase: HCG48_24250.
UDP-glucose <=> Sucrose 6'-phosphate. UDP-glucose + D-Fructose 6-phosphate <=> UDP + Sucrose 6'-phosphate (R00766, EC 2.4.1.14). Catalysed by sucrose-phosphate synthase: HCG48_12990.
Sucrose 6'-phosphate <=> Sucrose. Sucrose 6'-phosphate + H2O <=> Sucrose + Orthophosphate (R00805, EC 3.1.3.24). Catalysed by sucrose-6-phosphatase: HCG48_05550.
Sucrose <=> D-Fructose. Sucrose + H2O <=> D-Fructose + D-Glucose (R00801, EC 3.2.1.20, 3.2.1.26). Catalysed by alpha-glucosidase: HCG48_06780; beta-fructofuranosidase: HCG48_24465.
Sucrose <=> UDP-glucose. UDP-glucose + D-Fructose <=> UDP + Sucrose (R00806, EC 2.4.1.13). Catalysed by sucrose synthase: HCG48_05910, HCG48_11845.
Links UDP-glucose and UDP-6-sulfoquinovose. UDP-glucose + Sulfite <=> UDP-6-sulfoquinovose + H2O (R05775, EC 3.13.1.1). Catalysed by UDP-sulfoquinovose synthase: HCG48_23920.
Prephytoene diphosphate <=> all-trans-Phytoene + Diphosphate (R07270, EC 2.5.1.32). Catalysed by 15-cis-phytoene synthase: HCG48_10000.
Enzyme N6-(dihydrolipoyl)lysine + NAD+ <=> Enzyme N6-(lipoyl)lysine + NADH + H+ (R07618, EC 1.8.1.4). Catalysed by dihydrolipoyl dehydrogenase: lpdA.

Other genes on the map:
plsX (HCG48_03280): phosphate acyltransferase PlsX [K03621; EC 2.3.1.274]
aguB (HCG48_22025): N-carbamoylputrescine amidase [K12251; EC 3.5.1.53]
HCG48_05805: hypothetical protein [K21162]

Modules complete in this genome:
Lysine biosynthesis, DAP aminotransferase pathway, aspartate => lysine (M00527)
Tocopherol/tocotorienol biosynthesis, homogentisate + phytyl/geranylgeranyl-PP => tocopherol/tocotorienol (M00112)
Cysteine biosynthesis, serine => cysteine (M00021)
Tryptophan biosynthesis, chorismate => tryptophan (M00023)
C10-C20 isoprenoid biosynthesis, bacteria (M00364)
Threonine biosynthesis, aspartate => homoserine => threonine (M00018)
Heme biosynthesis, plants and bacteria, glutamate => heme (M00121)
C5 isoprenoid biosynthesis, non-mevalonate pathway (M00096)
Lycopene biosynthesis, geranylgeranyl-PP => lycopene (M00097)
Leucine biosynthesis, 2-oxoisovalerate => 2-oxoisocaproate (M00432)
dTDP-L-Rha biosynthesis, Glc-1P => dTDP-L-Rha (M00793)
Phylloquinone biosynthesis, chorismate (+ phytyl-PP) => phylloquinol (M00932)
Ornithine-ammonia cycle (M00978)
Zeaxanthin biosynthesis, lycopene => beta-carotene => zeaxanthin (M01045)
